# Metabolic pathways - Klebsiella michiganensis M1 (part 5 of 11)
KEGG pathway kom01100
Organism: Klebsiella michiganensis M1 (Prokaryotes > Bacteria > Enterobacteria > Klebsiella)
The steps and any description are KEGG's general ones. This genome's genes are matched to them by orthology.

Homoprotocatechuate degradation, homoprotocatechuate => 2-oxohept-3-enedioate (module M00533, complete in this genome):
Step 4: 5-Carboxy-2-oxohept-3-enedioate <=> 2-Hydroxyhepta-2,4-dienedioate. 5-Carboxy-2-oxohept-3-enedioate <=> 2-Hydroxyhepta-2,4-dienedioate + CO2 (R04380, EC 4.1.1.68). Catalysed by 5-oxopent-3-ene-1,2,5-tricarboxylate decarboxylase / 2-hydroxyhepta-2,4-diene-1,7-dioate isomerase: HR38_08780, HR38_08785.
Step 5: 2-Hydroxyhepta-2,4-dienedioate <=> 2-Oxohept-3-enedioate. 2-Oxohept-3-enedioate <=> 2-Hydroxyhepta-2,4-dienedioate (R04134, EC 5.3.3.-). Catalysed by 5-oxopent-3-ene-1,2,5-tricarboxylate decarboxylase / 2-hydroxyhepta-2,4-diene-1,7-dioate isomerase: HR38_08780, HR38_08785.

Ascorbate degradation, ascorbate => D-xylulose-5P (module M00550, complete in this genome):
Step 1: Ascorbate <=> L-Ascorbate 6-phosphate. Protein N(pi)-phospho-L-histidine + Ascorbate <=> Protein histidine + L-Ascorbate 6-phosphate (R07671, EC 2.7.1.194). Catalysed by ascorbate PTS system EIIA or EIIAB component: HR38_05535, HR38_07645, HR38_14460, HR38_19140, HR38_24595; ascorbate PTS system EIIB component: HR38_05515, HR38_07640, HR38_14480, HR38_19135, HR38_24590; ascorbate PTS system EIIC component: HR38_05520, HR38_07635, HR38_14475, HR38_19130, HR38_24585.
Step 2: L-Ascorbate 6-phosphate <=> 3-Dehydro-L-gulonate 6-phosphate. L-Ascorbate 6-phosphate + H2O <=> 3-Dehydro-L-gulonate 6-phosphate (R07677, EC 3.1.1.-). Catalysed by L-ascorbate 6-phosphate lactonase: HR38_07630.
Step 3: 3-Dehydro-L-gulonate 6-phosphate <=> L-Xylulose 5-phosphate. 3-Dehydro-L-gulonate 6-phosphate + H+ <=> L-Xylulose 5-phosphate + CO2 (R07125, EC 4.1.1.85). Catalysed by 3-dehydro-L-gulonate-6-phosphate decarboxylase: sgbH (HR38_04195), ulaD (HR38_07650).
Step 4: L-Xylulose 5-phosphate <=> L-Ribulose 5-phosphate. L-Ribulose 5-phosphate <=> L-Xylulose 5-phosphate (R03244, EC 5.1.3.22). Catalysed by L-ribulose-5-phosphate 3-epimerase: HR38_04200, HR38_07655, HR38_13245.
Step 5: L-Ribulose 5-phosphate <=> D-Xylulose 5-phosphate (R05850, EC 5.1.3.4). Catalysed by L-ribulose-5-phosphate 4-epimerase: araD (HR38_04205), araD (HR38_07660), araD (HR38_09485), araD (HR38_13250), HR38_29670.

Galactonate degradation, De Ley-Doudoroff pathway, galactonate => glycerate-3P (module M00552, complete in this genome):
Step 1: D-Galactonate <=> 2-Dehydro-3-deoxy-D-galactonate. D-Galactonate <=> 2-Dehydro-3-deoxy-D-galactonate + H2O (R03033, EC 4.2.1.6). Catalysed by galactonate dehydratase: HR38_05025.
Step 2: 2-Dehydro-3-deoxy-D-galactonate <=> 2-Dehydro-3-deoxy-6-phospho-D-galactonate. ATP + 2-Dehydro-3-deoxy-D-galactonate <=> ADP + 2-Dehydro-3-deoxy-6-phospho-D-galactonate (R03387, EC 2.7.1.58). Catalysed by 2-dehydro-3-deoxygalactonokinase: HR38_05035, HR38_08815.
Step 3: 2-Dehydro-3-deoxy-6-phospho-D-galactonate <=> D-Glyceraldehyde 3-phosphate. 2-Dehydro-3-deoxy-6-phospho-D-galactonate <=> Pyruvate + D-Glyceraldehyde 3-phosphate (R01064, EC 4.1.2.21). Catalysed by 2-dehydro-3-deoxyphosphogalactonate aldolase: HR38_05030, HR38_08820.
Step 4: D-Glyceraldehyde 3-phosphate <=> 3-Phospho-D-glyceroyl phosphate. Reaction R01061 (HR38_16275, HR38_17700, HR38_17870), as in step 6 of module M00001.
Step 5: 3-Phospho-D-glyceroyl phosphate <=> 3-Phospho-D-glycerate. Reaction R01512 (HR38_00955), as in step 7 of module M00001.

Galacturonate degradation, bacteria, galacturonate => pyruvate + glyceraldehyde-3P (module M00631, complete in this genome):
Step 1: D-Galacturonate <=> D-Tagaturonate (R01983, EC 5.3.1.12). Catalysed by glucuronate isomerase: HR38_01940.
Step 2: D-Tagaturonate <=> D-Altronate. D-Altronate + NAD+ <=> D-Tagaturonate + NADH + H+ (R02555, EC 1.1.1.58). Catalysed by tagaturonate reductase: HR38_08855, HR38_19535.
Step 3: D-Altronate <=> 2-Dehydro-3-deoxy-D-gluconate. D-Altronate <=> 2-Dehydro-3-deoxy-D-gluconate + H2O (R01540, EC 4.2.1.7). Catalysed by altronate hydrolase: HR38_01935, HR38_03400.
Step 4: 2-Dehydro-3-deoxy-D-gluconate <=> 2-Dehydro-3-deoxy-6-phospho-D-gluconate. Reaction R01541 (HR38_03840, HR38_04030), as in step 4 of module M00061.
Step 5: 2-Dehydro-3-deoxy-6-phospho-D-gluconate <=> Pyruvate + D-Glyceraldehyde 3-phosphate. Reaction R05605 (HR38_22155, HR38_00810), as in step 5 of module M00061.

Molybdenum cofactor biosynthesis, GTP => molybdenum cofactor (module M00880, complete in this genome):
Step 1: GTP <=> (8S)-3',8-Cyclo-7,8-dihydroguanosine 5'-triphosphate. GTP + S-Adenosyl-L-methionine + Reduced acceptor <=> (8S)-3',8-Cyclo-7,8-dihydroguanosine 5'-triphosphate + 5'-Deoxyadenosine + L-Methionine + Acceptor (R09394, EC 4.1.99.22). Catalysed by GTP 3',8-cyclase: moaA (HR38_13775).
Step 2: (8S)-3',8-Cyclo-7,8-dihydroguanosine 5'-triphosphate <=> Precursor Z. (8S)-3',8-Cyclo-7,8-dihydroguanosine 5'-triphosphate + H2O <=> Precursor Z + Diphosphate (R11372, EC 4.6.1.17). Catalysed by cyclic pyranopterin monophosphate synthase: moaC (HR38_13785).
Step 3: Precursor Z <=> Molybdopterin. Precursor Z + 2 Thiocarboxy-[sulfur-carrier protein] <=> Molybdopterin + 2 Sulfur-carrier protein (R09395, EC 2.8.1.12). Catalysed by molybdopterin synthase catalytic subunit: moaE (HR38_13795).
Step 4: Molybdopterin <=> Adenylated molybdopterin. ATP + Molybdopterin <=> Diphosphate + Adenylated molybdopterin (R09726, EC 2.7.7.75). Catalysed by molybdopterin adenylyltransferase: HR38_13780; molybdopterin adenylyltransferase: mogA (HR38_09175).
Step 5: Adenylated molybdopterin <=> Molybdoenzyme molybdenum cofactor. Adenylated molybdopterin + Molybdate <=> Molybdoenzyme molybdenum cofactor + AMP + H2O (R09735, EC 2.10.1.1). Catalysed by molybdopterin molybdotransferase: HR38_14055.

Methionine degradation (module M00035, complete in this genome):
Step 1: L-Methionine <=> S-Adenosyl-L-methionine. Reaction R00177 (HR38_01010), as in step 1 of module M00034.
Step 2: S-Adenosyl-L-methionine <=> S-Adenosyl-L-homocysteine. S-Adenosyl-L-methionine + DNA cytosine <=> S-Adenosyl-L-homocysteine + 5-Methylcytosine in DNA (R04858, EC 2.1.1.37). Catalysed by DNA (cytosine-5)-methyltransferase 1: HR38_22515, HR38_29735.
Step 3: S-Adenosyl-L-homocysteine <=> L-Homocysteine. S-Adenosyl-L-homocysteine + H2O <=> Adenosine + L-Homocysteine (R00192, EC 3.13.2.1). Catalysed by adenosylhomocysteinase: HR38_22945.
Step 4: L-Serine + L-Homocysteine <=> L-Cystathionine. L-Serine + L-Homocysteine <=> L-Cystathionine + H2O (R01290, EC 4.2.1.22). Catalysed by cystathionine beta-synthase: HR38_01160.

Adenine ribonucleotide biosynthesis, IMP => ADP,ATP (module M00049, complete in this genome):
Step 1: IMP <=> N6-(1,2-Dicarboxyethyl)-AMP. GTP + IMP + L-Aspartate <=> GDP + Orthophosphate + N6-(1,2-Dicarboxyethyl)-AMP (R01135, EC 6.3.4.4). Catalysed by adenylosuccinate synthase: HR38_07580.
Step 2: N6-(1,2-Dicarboxyethyl)-AMP <=> AMP. N6-(1,2-Dicarboxyethyl)-AMP <=> Fumarate + AMP (R01083, EC 4.3.2.2). Catalysed by adenylosuccinate lyase: HR38_16070.
Step 3: AMP <=> ADP. ATP + AMP <=> 2 ADP (R00127, EC 2.7.4.3). Catalysed by adenylate kinase: adk (HR38_11790).
Step 4: ADP <=> ATP. ATP + NDP <=> ADP + Nucleoside triphosphate (R00331, EC 2.7.4.6). Catalysed by nucleoside-diphosphate kinase: HR38_25450.

Polyamine biosynthesis, arginine => agmatine => putrescine => spermidine (module M00133, complete in this genome):
Step 1: L-Arginine <=> Agmatine. L-Arginine <=> Agmatine + CO2 (R00566, EC 4.1.1.19). Catalysed by arginine decarboxylase: HR38_01005.
Step 2: Agmatine <=> Putrescine. Agmatine + H2O <=> Putrescine + Urea (R01157, EC 3.5.3.11). Catalysed by agmatinase: HR38_01000.
Step 3: New starting compound: S-Adenosyl-L-methionine <=> S-Adenosylmethioninamine. Reaction R00178 (HR38_09835), as in step 2 of module M00034.
Step 4: S-Adenosylmethioninamine + Putrescine <=> Spermidine. Reaction R01920 (HR38_09840), as in step 3 of module M00034.

Assimilatory sulfate reduction, sulfate => H2S (module M00176, complete in this genome):
Step 1: Sulfate <=> Adenylyl sulfate. ATP + Sulfate <=> Diphosphate + Adenylyl sulfate (R00529, EC 2.7.7.4). Catalysed by sulfate adenylyltransferase subunit 1: cysN (HR38_27180); sulfate adenylyltransferase subunit 2: HR38_27185.
Step 2: Adenylyl sulfate <=> 3'-Phosphoadenylyl sulfate. ATP + Adenylyl sulfate <=> ADP + 3'-Phosphoadenylyl sulfate (R00509, EC 2.7.1.25). Catalysed by adenylylsulfate kinase: HR38_27175.
Step 3: 3'-Phosphoadenylyl sulfate <=> Sulfite. Thioredoxin + 3'-Phosphoadenylyl sulfate <=> Thioredoxin disulfide + Sulfite + Adenosine 3',5'-bisphosphate (R02021, EC 1.8.4.8). Catalysed by phosphoadenosine phosphosulfate reductase: HR38_27235.
Step 4: Sulfite <=> Hydrogen sulfide. Hydrogen sulfide + 3 NADP+ + 3 H2O <=> Sulfite + 3 NADPH + 3 H+ (R00858, EC 1.8.1.2). Catalysed by sulfite reductase (NADPH) flavoprotein alpha-component: cysJ (HR38_27245); sulfite reductase (NADPH) hemoprotein beta-component: HR38_27240.

Glycine cleavage system (module M00621, complete in this genome):
Step 1: Glycine + Lipoylprotein <=> [Protein]-S8-aminomethyldihydrolipoyllysine + CO2 (R03425, EC 1.4.4.2). Catalysed by glycine cleavage system P protein (glycine dehydrogenase): HR38_00850.
Step 2: [Protein]-S8-aminomethyldihydrolipoyllysine + Tetrahydrofolate <=> Dihydrolipoylprotein + 5,10-Methylenetetrahydrofolate + Ammonia (R04125, EC 2.1.2.10). Catalysed by glycine cleavage system T protein (aminomethyltransferase): gcvT (HR38_00860).
Step 3: Dihydrolipoylprotein <=> Lipoylprotein. Dihydrolipoylprotein + NAD+ <=> Lipoylprotein + NADH + H+ (R03815, EC 1.8.1.4). Catalysed by dihydrolipoyl dehydrogenase: HR38_09785, HR38_18775.
Step 4: From the substrate of step 2: Glycine + Tetrahydrofolate <=> Ammonia + 5,10-Methylenetetrahydrofolate. Glycine + Tetrahydrofolate + NAD+ <=> 5,10-Methylenetetrahydrofolate + Ammonia + CO2 + NADH + H+ (R01221, EC 1.4.1.27). Catalysed by glycine cleavage system P protein (glycine dehydrogenase): HR38_00850; dihydrolipoyl dehydrogenase: HR38_09785, HR38_18775; glycine cleavage system T protein (aminomethyltransferase): gcvT; glycine cleavage system H protein: HR38_00855.

Galactose degradation, Leloir pathway, galactose => alpha-D-glucose-1P (module M00632, complete in this genome):
Step 1: D-Galactose <=> alpha-D-Galactose (R10619, EC 5.1.3.3). Catalysed by aldose 1-epimerase: galM (HR38_13575), HR38_25560.
Step 2: alpha-D-Galactose <=> alpha-D-Galactose 1-phosphate. ATP + alpha-D-Galactose <=> ADP + alpha-D-Galactose 1-phosphate (R01092, EC 2.7.1.6). Catalysed by galactokinase: HR38_13580.
Step 3: alpha-D-Galactose 1-phosphate + UDP-glucose <=> UDP-alpha-D-galactose + D-Glucose 1-phosphate. UDP-glucose + alpha-D-Galactose 1-phosphate <=> D-Glucose 1-phosphate + UDP-alpha-D-galactose (R00955, EC 2.7.7.12). Catalysed by UDPglucose--hexose-1-phosphate uridylyltransferase: HR38_13585.
Step 4: UDP-alpha-D-galactose <=> UDP-glucose. UDP-glucose <=> UDP-alpha-D-galactose (R00291, EC 5.1.3.2). Catalysed by UDP-glucose 4-epimerase: HR38_13590.

Leucine biosynthesis, 2-oxoisovalerate => 2-oxoisocaproate (module M00432, complete in this genome):
Step 1: 3-Methyl-2-oxobutanoic acid + Acetyl-CoA <=> alpha-Isopropylmalate. alpha-Isopropylmalate + CoA <=> Acetyl-CoA + 3-Methyl-2-oxobutanoic acid + H2O (R01213, EC 2.3.3.13). Catalysed by 2-isopropylmalate synthase: HR38_09585.
Step 2: alpha-Isopropylmalate => (2R,3S)-3-Isopropylmalate. alpha-Isopropylmalate <=> 2-Isopropylmaleate + H2O (R03968, EC 4.2.1.33). Catalysed by 3-isopropylmalate/(R)-2-methylmalate dehydratase large subunit: HR38_09575; 3-isopropylmalate/(R)-2-methylmalate dehydratase small subunit: leuD (HR38_09570). Then: (2R,3S)-3-Isopropylmalate <=> 2-Isopropylmaleate + H2O (R04001, EC 4.2.1.33). Catalysed by 3-isopropylmalate/(R)-2-methylmalate dehydratase large subunit: HR38_09575; 3-isopropylmalate/(R)-2-methylmalate dehydratase small subunit: leuD.
Step 3: (2R,3S)-3-Isopropylmalate <=> 4-Methyl-2-oxopentanoate. (2R,3S)-3-Isopropylmalate + NAD+ <=> (2S)-2-Isopropyl-3-oxosuccinate + NADH + H+ (R04426, EC 1.1.1.85). Catalysed by 3-isopropylmalate dehydrogenase: HR38_09580. Then: 4-Methyl-2-oxopentanoate + CO2 <=> (2S)-2-Isopropyl-3-oxosuccinate (R01652). Non-enzymatic.

Fatty acid biosynthesis, initiation (module M00082, complete in this genome):
Step 1: Acetyl-CoA <=> Malonyl-CoA. ATP + Acetyl-CoA + HCO3- <=> ADP + Orthophosphate + Malonyl-CoA (R00742, EC 6.4.1.2). Catalysed by acetyl-CoA carboxylase, biotin carboxylase subunit: HR38_02660, HR38_16950; acetyl-CoA carboxylase carboxyl transferase subunit alpha: HR38_10255; acetyl-CoA carboxylase carboxyl transferase subunit beta: HR38_24700; acetyl-CoA carboxylase biotin carboxyl carrier protein: HR38_02655, HR38_16945.
Step 2: Malonyl-CoA <=> Malonyl-[acyl-carrier protein]. Malonyl-CoA + Acyl-carrier protein <=> CoA + Malonyl-[acyl-carrier protein] (R01626, EC 2.3.1.39). Catalysed by [acyl-carrier-protein] S-malonyltransferase: HR38_15820.
Step 3: From the substrate of step 1: Acetyl-CoA <=> Acetyl-[acyl-carrier protein]. Reaction R01624. No gene is listed for this step.
Step 4: Acetyl-[acyl-carrier protein] + Malonyl-[acyl-carrier protein] <=> Acetoacetyl-[acp]. Reaction R04355 (HR38_24735, HR38_15835, HR38_27005), as in step 1 of module M00083.
  Alternative to steps 3-4: Acetyl-CoA + Malonyl-[acyl-carrier protein] <=> Acetoacetyl-[acp]. Acetyl-CoA + Malonyl-[acyl-carrier protein] <=> Acetoacetyl-[acp] + CoA + CO2 (R10707, EC 2.3.1.180). Catalysed by 3-oxoacyl-[acyl-carrier-protein] synthase III: HR38_15815.

Pyruvate oxidation, pyruvate => acetyl-CoA (module M00307, complete in this genome):
Step 1: Pyruvate + Thiamin diphosphate => 2-(alpha-Hydroxyethyl)thiamine diphosphate. Pyruvate + Thiamin diphosphate <=> 2-(alpha-Hydroxyethyl)thiamine diphosphate + CO2 (R00014, EC 1.2.4.1, 2.2.1.6). Catalysed by pyruvate dehydrogenase E1 component: aceE (HR38_09775); acetolactate synthase I/II/III large subunit: HR38_04925, HR38_06025, HR38_09595, HR38_20690; acetolactate synthase I/III small subunit: HR38_04920, ilvH; acetolactate synthase II small subunit: ilvM.
Step 2: 2-(alpha-Hydroxyethyl)thiamine diphosphate + Enzyme N6-(lipoyl)lysine <=> [Dihydrolipoyllysine-residue acetyltransferase] S-acetyldihydrolipoyllysine + Thiamin diphosphate (R03270, EC 1.2.4.1). Catalysed by pyruvate dehydrogenase E1 component: aceE.
Step 3: [Dihydrolipoyllysine-residue acetyltransferase] S-acetyldihydrolipoyllysine => Acetyl-CoA + Enzyme N6-(dihydrolipoyl)lysine. Acetyl-CoA + Enzyme N6-(dihydrolipoyl)lysine <=> CoA + [Dihydrolipoyllysine-residue acetyltransferase] S-acetyldihydrolipoyllysine (R02569, EC 2.3.1.12). Catalysed by pyruvate dehydrogenase E2 component (dihydrolipoyllysine-residue acetyltransferase): aceF (HR38_09780), HR38_18780.
  Alternative to steps 1-3: Pyruvate <=> Acetyl-CoA. Pyruvate + CoA + NAD+ <=> Acetyl-CoA + CO2 + NADH + H+ (R00209, EC 1.2.1.104). Catalysed by pyruvate dehydrogenase E1 component: aceE; dihydrolipoyl dehydrogenase: HR38_09785, HR38_18775; pyruvate dehydrogenase E2 component (dihydrolipoyllysine-residue acetyltransferase): aceF, HR38_18780. Alternatively: 2 Reduced ferredoxin + Acetyl-CoA + CO2 + 2 H+ <=> 2 Oxidized ferredoxin + Pyruvate + CoA (R01196, EC 1.2.7.1). Catalysed by pyruvate-ferredoxin/flavodoxin oxidoreductase: HR38_17425, HR38_23000. Alternatively: Pyruvate + CoA + Oxidized flavodoxin <=> Acetyl-CoA + CO2 + Reduced flavodoxin (R10866, EC 1.2.8.1). Catalysed by pyruvate-ferredoxin/flavodoxin oxidoreductase: HR38_17425, HR38_23000.
Step 4: Enzyme N6-(dihydrolipoyl)lysine <=> Enzyme N6-(lipoyl)lysine. Reaction R07618 (HR38_09785, HR38_18775), as in step 6 of module M00009.

Lipoic acid biosynthesis, plants and bacteria, octanoyl-ACP => dihydrolipoyl-E2/H (module M00881, complete in this genome):
Step 1: Octanoyl-[acp] <=> [Lipoyl-carrier protein E2]-N6-octanoyl-L-lysine. Octanoyl-[acp] + Lipoyl-carrier protein E2 <=> [Lipoyl-carrier protein E2]-N6-octanoyl-L-lysine + Acyl-carrier protein (R12427, EC 2.3.1.181). Catalysed by lipoyl(octanoyl) transferase: HR38_12945.
Step 2: [Lipoyl-carrier protein E2]-N6-octanoyl-L-lysine <=> Enzyme N6-(dihydrolipoyl)lysine. [Lipoyl-carrier protein E2]-N6-octanoyl-L-lysine + [Fe-S] cluster scaffold protein carrying a [4Fe-4S]2+ cluster + 2 S-Adenosyl-L-methionine + 2 Reduced [2Fe-2S] ferredoxin + 8 H+ <=> Enzyme N6-(dihydrolipoyl)lysine + [Fe-S] cluster scaffold protein + 2 Hydrogen sulfide + 4 Fe2+ + 2 L-Methionine + 2 5'-Deoxyadenosine + 2 Oxidized [2Fe-2S] ferredoxin (R12423, EC 2.8.1.8). Catalysed by lipoyl synthase: HR38_12935.
Step 3: From the substrate of step 1: Octanoyl-[acp] <=> [Glycine cleavage system H]-N6-octanoyl-L-lysine. Octanoyl-[acp] + Glycine cleavage system H <=> [Glycine cleavage system H]-N6-octanoyl-L-lysine + Acyl-carrier protein (R12428, EC 2.3.1.181). Catalysed by lipoyl(octanoyl) transferase: HR38_12945.
Step 4: [Glycine cleavage system H]-N6-octanoyl-L-lysine <=> Dihydrolipoylprotein. [Glycine cleavage system H]-N6-octanoyl-L-lysine + [Fe-S] cluster scaffold protein carrying a [4Fe-4S]2+ cluster + 2 S-Adenosyl-L-methionine + 2 Reduced [2Fe-2S] ferredoxin + 8 H+ <=> Dihydrolipoylprotein + [Fe-S] cluster scaffold protein + 2 Hydrogen sulfide + 4 Fe2+ + 2 L-Methionine + 2 5'-Deoxyadenosine + 2 Oxidized [2Fe-2S] ferredoxin (R12424, EC 2.8.1.8). Catalysed by lipoyl synthase: HR38_12935.

Thiamine salvage pathway, HMP/HET => TMP (module M00899, complete in this genome):
Step 1: 5-(2-Hydroxyethyl)-4-methylthiazole <=> 4-Methyl-5-(2-phosphooxyethyl)thiazole. ATP + 5-(2-Hydroxyethyl)-4-methylthiazole <=> ADP + 4-Methyl-5-(2-phosphooxyethyl)thiazole (R04448, EC 2.7.1.50). Catalysed by hydroxyethylthiazole kinase: HR38_23570.
Step 2: New starting compound: 4-Amino-5-hydroxymethyl-2-methylpyrimidine <=> 4-Amino-2-methyl-5-(phosphooxymethyl)pyrimidine. ATP + 4-Amino-5-hydroxymethyl-2-methylpyrimidine <=> ADP + 4-Amino-2-methyl-5-(phosphooxymethyl)pyrimidine (R03471, EC 2.7.1.49). Catalysed by hydroxymethylpyrimidine/phosphomethylpyrimidine kinase: HR38_23565.
Step 3: 4-Amino-2-methyl-5-(phosphooxymethyl)pyrimidine <=> 4-Amino-5-hydroxymethyl-2-methylpyrimidine diphosphate. Reaction R04509 (HR38_23565), as in step 7 of module M00127.
Step 4: 4-Amino-5-hydroxymethyl-2-methylpyrimidine diphosphate + 4-Methyl-5-(2-phosphooxyethyl)thiazole <=> Thiamin monophosphate. 4-Amino-5-hydroxymethyl-2-methylpyrimidine diphosphate + 4-Methyl-5-(2-phosphooxyethyl)thiazole <=> Diphosphate + Thiamin monophosphate (R03223, EC 2.5.1.3). Catalysed by thiamine-phosphate pyrophosphorylase: HR38_06610.

dTDP-D-Fuc4NAc biosynthesis, Glc-1P => dTDP-D-Fuc4NAc (module M01025, complete in this genome):
Step 1: D-Glucose 1-phosphate <=> dTDP-glucose. dTTP + D-Glucose 1-phosphate <=> Diphosphate + dTDP-glucose (R02328, EC 2.7.7.24). Catalysed by glucose-1-phosphate thymidylyltransferase: HR38_06155.
Step 2: dTDP-glucose <=> dTDP-4-oxo-6-deoxy-D-glucose. dTDP-glucose <=> dTDP-4-oxo-6-deoxy-D-glucose + H2O (R06513, EC 4.2.1.46). Catalysed by dTDP-glucose 4,6-dehydratase: HR38_06150.
Step 3: dTDP-4-oxo-6-deoxy-D-glucose <=> dTDP-4-amino-4,6-dideoxy-D-galactose. dTDP-4-amino-4,6-dideoxy-D-galactose + 2-Oxoglutarate <=> dTDP-4-oxo-6-deoxy-D-glucose + L-Glutamate (R04438, EC 2.6.1.59). Catalysed by dTDP-4-amino-4,6-dideoxygalactose transaminase: HR38_06165.
Step 4: dTDP-4-amino-4,6-dideoxy-D-galactose <=> dTDP-4-acetamido-4,6-dideoxy-alpha-D-galactose. Acetyl-CoA + dTDP-4-amino-4,6-dideoxy-D-galactose <=> CoA + dTDP-4-acetamido-4,6-dideoxy-alpha-D-galactose (R10142, EC 2.3.1.210). Catalysed by dTDP-4-amino-4,6-dideoxy-D-galactose acyltransferase: HR38_06160.

Serine biosynthesis, glycerate-3P => serine (module M00020, complete in this genome):
Step 1: 3-Phospho-D-glycerate <=> 3-Phosphonooxypyruvate. 3-Phospho-D-glycerate + NAD+ <=> 3-Phosphonooxypyruvate + NADH + H+ (R01513, EC 1.1.1.95). Catalysed by D-3-phosphoglycerate dehydrogenase / 2-oxoglutarate reductase: HR38_00895, HR38_03625, HR38_12810, HR38_19300.
Step 2: 3-Phosphonooxypyruvate <=> O-Phospho-L-serine. O-Phospho-L-serine + 2-Oxoglutarate <=> 3-Phosphonooxypyruvate + L-Glutamate (R04173, EC 2.6.1.52). Catalysed by phosphoserine aminotransferase: HR38_14515.
Step 3: O-Phospho-L-serine <=> L-Serine. O-Phospho-L-serine + H2O <=> L-Serine + Orthophosphate (R00582, EC 3.1.3.3). Catalysed by phosphoserine phosphatase: serB (HR38_09070).

Phenylalanine biosynthesis, chorismate => phenylpyruvate => phenylalanine (module M00024, complete in this genome):
Step 1: Chorismate <=> Prephenate (R01715, EC 5.4.99.5). Catalysed by chorismate mutase: HR38_17020; chorismate mutase / prephenate dehydratase: pheA (HR38_25815); chorismate mutase / prephenate dehydrogenase: tyrA (HR38_25825).
Step 2: Prephenate <=> Phenylpyruvate. Prephenate <=> Phenylpyruvate + H2O + CO2 (R01373, EC 4.2.1.51, 4.2.1.91). Catalysed by cyclohexadienyl dehydratase: HR38_26410; chorismate mutase / prephenate dehydratase: pheA.
Step 3: Phenylpyruvate <=> L-Phenylalanine. L-Phenylalanine + 2-Oxoglutarate <=> Phenylpyruvate + L-Glutamate (R00694, EC 2.6.1.1, 2.6.1.57, 2.6.1.9). Catalysed by aspartate aminotransferase: HR38_14885, HR38_16985; aspartate aminotransferase: HR38_14620; histidinol-phosphate aminotransferase: HR38_23130; aromatic-amino-acid transaminase: HR38_06990.

Tyrosine biosynthesis, chorismate => HPP => tyrosine (module M00025, complete in this genome):
Step 1: Chorismate <=> Prephenate. Reaction R01715 (HR38_17020, pheA, tyrA), as in step 1 of module M00024.
Step 2: Prephenate <=> 3-(4-Hydroxyphenyl)pyruvate. Prephenate + NAD+ <=> 3-(4-Hydroxyphenyl)pyruvate + CO2 + NADH + H+ (R01728, EC 1.3.1.12). Catalysed by chorismate mutase / prephenate dehydrogenase: tyrA.
Step 3: 3-(4-Hydroxyphenyl)pyruvate <=> L-Tyrosine. L-Tyrosine + 2-Oxoglutarate <=> 3-(4-Hydroxyphenyl)pyruvate + L-Glutamate (R00734, EC 2.6.1.1, 2.6.1.57, 2.6.1.9). Catalysed by aspartate aminotransferase: HR38_14885, HR38_16985; aspartate aminotransferase: HR38_14620; histidinol-phosphate aminotransferase: HR38_23130; aromatic-amino-acid transaminase: HR38_06990.

Proline biosynthesis, glutamate => proline (module M00015, complete in this genome):
Step 1: L-Glutamate <=> L-Glutamyl 5-phosphate. ATP + L-Glutamate <=> ADP + L-Glutamyl 5-phosphate (R00239, EC 2.7.2.11). Catalysed by glutamate 5-kinase: HR38_10820.
Step 2: L-Glutamyl 5-phosphate <=> L-Glutamate 5-semialdehyde. L-Glutamate 5-semialdehyde + Orthophosphate + NADP+ <=> L-Glutamyl 5-phosphate + NADPH + H+ (R03313, EC 1.2.1.41). Catalysed by glutamate-5-semialdehyde dehydrogenase: HR38_10815.
Step 3: L-Glutamate 5-semialdehyde <=> (S)-1-Pyrroline-5-carboxylate. L-Glutamate 5-semialdehyde <=> (S)-1-Pyrroline-5-carboxylate + H2O (R03314). Non-enzymatic.
Step 4: (S)-1-Pyrroline-5-carboxylate <=> L-Proline. L-Proline + NADP+ <=> (S)-1-Pyrroline-5-carboxylate + NADPH + H+ (R01251, EC 1.5.1.2). Catalysed by pyrroline-5-carboxylate reductase: HR38_11150, HR38_19375.

UDP-Glc biosynthesis, Glc => UDP-Glc (module M00549, complete in this genome):
Step 1: alpha-D-Glucose <=> alpha-D-Glucose 6-phosphate. Reaction R01786 (glk), as in step 1 of module M00001.
Step 2: alpha-D-Glucose 6-phosphate <=> D-Glucose 1-phosphate. D-Glucose 1-phosphate <=> alpha-D-Glucose 6-phosphate (R00959, EC 5.4.2.2). Catalysed by phosphoglucomutase: HR38_13200.
Step 3: D-Glucose 1-phosphate <=> UDP-glucose. UTP + D-Glucose 1-phosphate <=> Diphosphate + UDP-glucose (R00289, EC 2.7.7.9). Catalysed by UTP--glucose-1-phosphate uridylyltransferase: HR38_21340, HR38_23295.

Assimilatory nitrate reduction, nitrate => ammonia (module M00531, complete in this genome):
Step 1: Nitrate <=> Nitrite. Nitrite + Acceptor + H2O <=> Nitrate + Reduced acceptor (R00798, EC 1.7.99.-). Catalysed by nitrate reductase / nitrite oxidoreductase, alpha subunit: narZ (HR38_21390); nitrate reductase / nitrite oxidoreductase, beta subunit: narH (HR38_18320), narH (HR38_21385); assimilatory nitrate reductase catalytic subunit: HR38_21415; nitrate reductase gamma subunit: narI (HR38_18310), narI (HR38_21375).
Step 2: Nitrite <=> Ammonia. Ammonia + 3 NAD+ + 2 H2O <=> Nitrite + 3 NADH + 3 H+ (R00787, EC 1.7.1.15, 1.7.1.4). Catalysed by nitrite reductase [NAD(P)H]: HR38_21420; nitrite reductase (NADH) large subunit: HR38_03130; nitrite reductase (NADH) small subunit: nirD (HR38_03135). Alternatively: Ammonia + 3 NADP+ + 2 H2O <=> Nitrite + 3 NADPH + 3 H+ (R00789, EC 1.7.1.4). Catalysed by nitrite reductase [NAD(P)H]: HR38_21420.

Phosphatidylethanolamine (PE) biosynthesis, PA => PS => PE (module M00093, complete in this genome):
Step 1: Phosphatidate <=> CDP-diacylglycerol. CTP + Phosphatidate <=> Diphosphate + CDP-diacylglycerol (R01799, EC 2.7.7.41). Catalysed by phosphatidate cytidylyltransferase: cdsA (HR38_10205).
Step 2: CDP-diacylglycerol <=> Phosphatidylserine. CDP-diacylglycerol + L-Serine <=> CMP + Phosphatidylserine (R01800, EC 2.7.8.8). Catalysed by CDP-diacylglycerol---serine O-phosphatidyltransferase: pssA (HR38_25750).
Step 3: Phosphatidylserine <=> Phosphatidylethanolamine. Phosphatidylserine <=> Phosphatidylethanolamine + CO2 (R02055, EC 4.1.1.65). Catalysed by phosphatidylserine decarboxylase: psd (HR38_07490).

Arginine biosynthesis, ornithine => arginine (module M00844, complete in this genome):
Step 1: Carbamoyl phosphate + L-Ornithine <=> L-Citrulline. Carbamoyl phosphate + L-Ornithine <=> Orthophosphate + L-Citrulline (R01398, EC 2.1.3.3). Catalysed by ornithine carbamoyltransferase: HR38_08020.
Step 2: L-Citrulline + L-Aspartate <=> N-(L-Arginino)succinate. ATP + L-Citrulline + L-Aspartate <=> AMP + Diphosphate + N-(L-Arginino)succinate (R01954, EC 6.3.4.5). Catalysed by argininosuccinate synthase: HR38_02225.
Step 3: N-(L-Arginino)succinate <=> L-Arginine + Fumarate. N-(L-Arginino)succinate <=> Fumarate + L-Arginine (R01086, EC 4.3.2.1). Catalysed by argininosuccinate lyase: HR38_05925.

GDP-Man biosynthesis, Fru-6P => GDP-Man (module M01000, complete in this genome):
Step 1: D-Fructose 6-phosphate <=> D-Mannose 6-phosphate. D-Mannose 6-phosphate <=> D-Fructose 6-phosphate (R00772, EC 5.3.1.8). Catalysed by mannose-6-phosphate isomerase: HR38_20205.
Step 2: D-Mannose 6-phosphate <=> D-Mannose 1-phosphate (R01818, EC 5.4.2.8). Catalysed by phosphomannomutase: HR38_23210.
Step 3: D-Mannose 1-phosphate <=> GDP-mannose. GTP + D-Mannose 1-phosphate <=> Diphosphate + GDP-mannose (R00885, EC 2.7.7.13). Catalysed by mannose-1-phosphate guanylyltransferase: cpsB (HR38_23215).

Cysteine biosynthesis, serine => cysteine (module M00021, complete in this genome):
Step 1: L-Serine <=> O-Acetyl-L-serine. L-Serine + Acetyl-CoA <=> O-Acetyl-L-serine + CoA (R00586, EC 2.3.1.30). Catalysed by serine O-acetyltransferase: cysE (HR38_04295), HR38_17050.
Step 2: O-Acetyl-L-serine + Hydrogen sulfide <=> L-Cysteine. O-Acetyl-L-serine + Hydrogen sulfide <=> L-Cysteine + Acetate (R00897, EC 2.5.1.47). Catalysed by cysteine synthase: HR38_11545, HR38_24995.

C10-C20 isoprenoid biosynthesis, bacteria (module M00364, complete in this genome):
Step 1: Dimethylallyl diphosphate + Isopentenyl diphosphate <=> Geranyl diphosphate. Dimethylallyl diphosphate + Isopentenyl diphosphate <=> Diphosphate + Geranyl diphosphate (R01658, EC 2.5.1.1). Catalysed by farnesyl diphosphate synthase: HR38_11365.
Step 2: Geranyl diphosphate + Isopentenyl diphosphate <=> trans,trans-Farnesyl diphosphate. Geranyl diphosphate + Isopentenyl diphosphate <=> Diphosphate + trans,trans-Farnesyl diphosphate (R02003, EC 2.5.1.10). Catalysed by farnesyl diphosphate synthase: HR38_11365.
Step 3: trans,trans-Farnesyl diphosphate + Isopentenyl diphosphate <=> Geranylgeranyl diphosphate. Reaction R02061. No gene is listed for this step.

Polyamine biosynthesis, arginine => ornithine => putrescine (module M00134, complete in this genome):
Step 1: L-Arginine <=> L-Ornithine. L-Arginine + H2O <=> L-Ornithine + Urea (R00551, EC 3.5.3.1). Catalysed by arginase: HR38_00690.
Step 2: L-Ornithine <=> Putrescine. L-Ornithine <=> Putrescine + CO2 (R00670, EC 4.1.1.17). Catalysed by ornithine decarboxylase: HR38_01140.

Glutathione biosynthesis, glutamate => glutathione (module M00118, complete in this genome):
Step 1: L-Glutamate <=> gamma-L-Glutamyl-L-cysteine. ATP + L-Glutamate + L-Cysteine <=> ADP + Orthophosphate + gamma-L-Glutamyl-L-cysteine (R00894, EC 6.3.2.2). Catalysed by glutamate---cysteine ligase: HR38_26585; glutamate---cysteine ligase / carboxylate-amine ligase: HR38_12435.
Step 2: gamma-L-Glutamyl-L-cysteine <=> Glutathione. ATP + gamma-L-Glutamyl-L-cysteine + Glycine <=> ADP + Orthophosphate + Glutathione (R00497, EC 6.3.2.3). Catalysed by glutathione synthase: HR38_01040.

Phosphate acetyltransferase-acetate kinase pathway, acetyl-CoA => acetate (module M00579, complete in this genome):
Step 1: Acetyl-CoA <=> Acetyl phosphate. Acetyl-CoA + Orthophosphate <=> CoA + Acetyl phosphate (R00230, EC 2.3.1.8). Catalysed by phosphotransacetylase: HR38_25160; phosphate acetyltransferase: HR38_24570; putative phosphotransacetylase: HR38_08475.
Step 2: Acetyl phosphate <=> Acetate. ATP + Acetate <=> ADP + Acetyl phosphate (R00315, EC 2.7.2.1). Catalysed by acetate kinase: HR38_24565.

Glycogen degradation, glycogen => glucose-6P (module M00855, complete in this genome):
Step 1: Starch <=> D-Glucose 1-phosphate. Starch + Orthophosphate <=> Amylose + D-Glucose 1-phosphate (R02111, EC 2.4.1.1). Catalysed by glycogen phosphorylase: HR38_03250, HR38_03285; 4-alpha-glucanotransferase: malQ (HR38_03245); pullulanase: HR38_10050; glycogen debranching enzyme: HR38_03300.
Step 2: D-Glucose 1-phosphate <=> D-Glucose 6-phosphate (R08639, EC 5.4.2.2). Catalysed by phosphoglucomutase: HR38_13200.

Proline degradation, proline => glutamate (module M00970, complete in this genome):
Step 1: L-Proline <=> (S)-1-Pyrroline-5-carboxylate. L-Proline + Quinone <=> (S)-1-Pyrroline-5-carboxylate + Hydroquinone (R01253, EC 1.5.5.2). Catalysed by RHH-type transcriptional regulator, proline utilization regulon repressor / proline dehydrogenase / delta 1-pyrroline-5-carboxylate dehydrogenase: putA (HR38_15540).
Step 2: (S)-1-Pyrroline-5-carboxylate <=> L-Glutamate 5-semialdehyde. L-Glutamate 5-semialdehyde <=> (S)-1-Pyrroline-5-carboxylate + H2O (R03314). Non-enzymatic.
Step 3: L-Glutamate 5-semialdehyde <=> L-Glutamate. L-Glutamate 5-semialdehyde + NADP+ + H2O <=> L-Glutamate + NADPH + H+ (R13148, EC 1.2.1.88). Catalysed by RHH-type transcriptional regulator, proline utilization regulon repressor / proline dehydrogenase / delta 1-pyrroline-5-carboxylate dehydrogenase: putA.

UDP-ManNAcA biosynthesis, UDP-GlcNAc => UDP-ManNAcA (module M01014, complete in this genome):
Step 1: UDP-N-acetyl-alpha-D-glucosamine <=> UDP-N-acetyl-D-mannosamine (R00420, EC 5.1.3.14). Catalysed by UDP-N-acetylglucosamine 2-epimerase (non-hydrolysing): HR38_06140.
Step 2: UDP-N-acetyl-D-mannosamine <=> UDP-N-acetyl-D-mannosaminouronate. UDP-N-acetyl-D-mannosamine + 2 NAD+ + H2O <=> UDP-N-acetyl-D-mannosaminouronate + 2 NADH + 2 H+ (R03317, EC 1.1.1.336). Catalysed by UDP-N-acetyl-D-mannosaminuronic acid dehydrogenase: wecC (HR38_06145).
